Pathway: Terpenoid backbone biosynthesis - Rhodococcus pyridinivorans TG9
KEGG pathway rby00900
Organism: Rhodococcus pyridinivorans TG9 (Prokaryotes > Bacteria > Actinomycetota > Rhodococcus)
Genes are placed on KEGG's reference pathway by orthology. The organism may not use every step.
Class: Metabolism > Metabolism of terpenoids and polyketides

[C5 isoprenoid biosynthesis, non-mevalonate pathway (module M00096, complete in this genome)]
Step 1: D-Glyceraldehyde 3-phosphate + Pyruvate <=> 1-Deoxy-D-xylulose 5-phosphate. Pyruvate + D-Glyceraldehyde 3-phosphate <=> 1-Deoxy-D-xylulose 5-phosphate + CO2 (R05636, EC 2.2.1.7). Catalysed by 1-deoxy-D-xylulose-5-phosphate synthase: dxs (CEJ39_12610).
Step 2: 1-Deoxy-D-xylulose 5-phosphate => 2-C-Methyl-D-erythritol 4-phosphate. 2-C-Methyl-D-erythritol 4-phosphate + NADP+ <=> 1-Deoxy-D-xylulose 5-phosphate + NADPH + H+ (R05688, EC 1.1.1.267). Catalysed by 1-deoxy-D-xylulose-5-phosphate reductoisomerase: CEJ39_11915.
Step 3: 2-C-Methyl-D-erythritol 4-phosphate => 4-(Cytidine 5'-diphospho)-2-C-methyl-D-erythritol. 2-C-Methyl-D-erythritol 4-phosphate + CTP <=> 4-(Cytidine 5'-diphospho)-2-C-methyl-D-erythritol + Diphosphate (R05633, EC 2.7.7.60). Catalysed by 2-C-methyl-D-erythritol 4-phosphate cytidylyltransferase: CEJ39_05220.
Step 4: 4-(Cytidine 5'-diphospho)-2-C-methyl-D-erythritol => 2-Phospho-4-(cytidine 5'-diphospho)-2-C-methyl-D-erythritol. 4-(Cytidine 5'-diphospho)-2-C-methyl-D-erythritol + ATP <=> 2-Phospho-4-(cytidine 5'-diphospho)-2-C-methyl-D-erythritol + ADP (R05634, EC 2.7.1.148). Catalysed by 4-diphosphocytidyl-2-C-methyl-D-erythritol kinase: CEJ39_07990.
Step 5: 2-Phospho-4-(cytidine 5'-diphospho)-2-C-methyl-D-erythritol => 2-C-Methyl-D-erythritol 2,4-cyclodiphosphate. 2-Phospho-4-(cytidine 5'-diphospho)-2-C-methyl-D-erythritol <=> 2-C-Methyl-D-erythritol 2,4-cyclodiphosphate + CMP (R05637, EC 4.6.1.12). Catalysed by 2-C-methyl-D-erythritol 2,4-cyclodiphosphate synthase: CEJ39_05225.
Step 6: 2-C-Methyl-D-erythritol 2,4-cyclodiphosphate => 1-Hydroxy-2-methyl-2-butenyl 4-diphosphate. 2-C-Methyl-D-erythritol 2,4-cyclodiphosphate + 2 Reduced ferredoxin <=> 1-Hydroxy-2-methyl-2-butenyl 4-diphosphate + H2O + 2 Oxidized ferredoxin (R08689, EC 1.17.7.1). Catalysed by (E)-4-hydroxy-3-methylbut-2-enyl-diphosphate synthase: CEJ39_11925. Alternatively: 1-Hydroxy-2-methyl-2-butenyl 4-diphosphate + H2O + Oxidized flavodoxin <=> 2-C-Methyl-D-erythritol 2,4-cyclodiphosphate + Reduced flavodoxin (R10859, EC 1.17.7.3). Catalysed by (E)-4-hydroxy-3-methylbut-2-enyl-diphosphate synthase: CEJ39_11925.
Step 7: 1-Hydroxy-2-methyl-2-butenyl 4-diphosphate => Isopentenyl diphosphate. 1-Hydroxy-2-methyl-2-butenyl 4-diphosphate + 2 Reduced ferredoxin + 2 H+ <=> Isopentenyl diphosphate + 2 Oxidized ferredoxin + H2O (R05884, EC 1.17.7.4). Catalysed by 4-hydroxy-3-methylbut-2-en-1-yl diphosphate reductase: CEJ39_08425.
Step 8: Isopentenyl diphosphate <=> Dimethylallyl diphosphate (R01123, EC 5.3.3.2). Catalysed by isopentenyl-diphosphate Delta-isomerase: CEJ39_03460.

[C10-C20 isoprenoid biosynthesis, bacteria (module M00364, complete in this genome)]
Step 1: Dimethylallyl diphosphate + Isopentenyl diphosphate => Geranyl diphosphate. Dimethylallyl diphosphate + Isopentenyl diphosphate <=> Diphosphate + Geranyl diphosphate (R01658, EC 2.5.1.1). Catalysed by geranylgeranyl diphosphate synthase, type I: CEJ39_16490.
Step 2: Geranyl diphosphate + Isopentenyl diphosphate => trans,trans-Farnesyl diphosphate. Geranyl diphosphate + Isopentenyl diphosphate <=> Diphosphate + trans,trans-Farnesyl diphosphate (R02003, EC 2.5.1.10). Catalysed by geranylgeranyl diphosphate synthase, type I: CEJ39_16490.
Step 3: trans,trans-Farnesyl diphosphate + Isopentenyl diphosphate => Geranylgeranyl diphosphate. trans,trans-Farnesyl diphosphate + Isopentenyl diphosphate <=> Diphosphate + Geranylgeranyl diphosphate (R02061, EC 2.5.1.29). Catalysed by geranylgeranyl diphosphate synthase, type I: CEJ39_16490.

[Further reactions]
  Acetyl-CoA <=> Acetoacetyl-CoA. 2 Acetyl-CoA <=> CoA + Acetoacetyl-CoA (R00238, EC 2.3.1.9). Catalysed by acetyl-CoA C-acetyltransferase: CEJ39_10670, CEJ39_05575, CEJ39_05735, CEJ39_05765, CEJ39_00745, CEJ39_11215, CEJ39_10175, CEJ39_04520, CEJ39_08010, CEJ39_22385, CEJ39_02030, CEJ39_05515.
  Geranyl diphosphate + Isopentenyl diphosphate => 2-cis,6-trans-Farnesyl diphosphate. Geranyl diphosphate + Isopentenyl diphosphate <=> 2-cis,6-trans-Farnesyl diphosphate + Diphosphate (R08528, EC 2.5.1.68). Catalysed by short-chain Z-isoprenyl diphosphate synthase: CEJ39_08320.
  1-Hydroxy-2-methyl-2-butenyl 4-diphosphate => Dimethylallyl diphosphate. Dimethylallyl diphosphate + 2 Oxidized ferredoxin + H2O <=> 1-Hydroxy-2-methyl-2-butenyl 4-diphosphate + 2 Reduced ferredoxin + 2 H+ (R08210, EC 1.17.7.4). Catalysed by 4-hydroxy-3-methylbut-2-en-1-yl diphosphate reductase: CEJ39_08425.
  trans,trans-Farnesyl diphosphate => di-trans,poly-cis-Undecaprenyl diphosphate. trans,trans-Farnesyl diphosphate + 8 Isopentenyl diphosphate <=> di-trans,poly-cis-Undecaprenyl diphosphate + 8 Diphosphate (R06447, EC 2.5.1.31). Catalysed by undecaprenyl diphosphate synthase: CEJ39_17305.

[Modules complete in this genome]
  C10-C20 isoprenoid biosynthesis, bacteria (M00364)
  C10-C20 isoprenoid biosynthesis, archaea (M00365)
  C5 isoprenoid biosynthesis, non-mevalonate pathway (M00096)
